Vitamin A metabolism in Klebsiella pneumoniae subsp pneumoniae KPNIH18
Subsystem of AGORA2 Klebsiella pneumoniae subsp pneumoniae KPNIH18, a genome-scale metabolic model of Klebsiella pneumoniae subsp pneumoniae KPNIH18, version 2.01. It holds 6 reactions and 20 genes.
Reactions are grouped by the subsystem they have in other AGORA2 strains.

1. Retinol Dehydrogenase (All-Trans), EC 1.1.1.1, 1.1.1.105
   NAD+ + All-trans-Retinol <=> H+ + NADH + All-trans-Retinal  (cytoplasm)
   Genes: KPNIH18_RS06900 or WP_002886990.1 or KPNIH18_RS15450 or WP_002901714.1 or KPNIH18_RS17265 or WP_004151585.1 or WP_002901258.1 or KPNIH18_RS04275 or WP_004151427.1 or KPNIH18_RS14630 or WP_004151164.1 or WP_002904422.1 or KPNIH18_RS0128865 or KPNIH18_RS14060

2. Retinal Dehydrogenase, EC 1.2.1.36
   H2O + NAD+ + All-trans-Retinal => 2 H+ + NADH + all-trans-retinoate  (cytoplasm)
   Genes: KPNIH18_RS15975 or WP_004151587.1

3. Retinol Isomerase (11-Cis), EC 5.2.1.7
   All-trans-Retinol <=> 11-cis-retinol  (cytoplasm)
   Genes: WP_002922909.1

4. Long-Chain-Alcohol O-Fatty-Acyltransferase, EC 2.3.1.75, 2.3.1.76, 2.3.1.135
   Palmitoyl-CoA (n-C16:0CoA) + 11-cis-retinol <=> 11-Cis-Retinyl-Palmitate + CoA  (cytoplasm)
   Genes: WP_002913196.1 or KPNIH18_RS26860 or WP_002913722.1

5. Acyl-CoA:retinol O-acyltransferase
   Acyl coenzyme A + All-trans-Retinol <=> Retinyl Ester + CoA + H+  (cytoplasm)
   Genes: KPNIH18_RS26860 or WP_002913196.1 or WP_002913722.1

6. retinal:NAD+ oxidoreductase
   9-cis-Retinal + H2O + NAD+ <=> 9-cis-retinoate + 2 H+ + NADH  (cytoplasm)
   Genes: WP_004151587.1 or KPNIH18_RS15975